AGORA2 Escherichia coli KTE37: Drug metabolism (part 1 of 2)
Organism: Escherichia coli KTE37
181 reactions and 3 genes.

- 1-hydroxy S-ibuprofen-glucuronide + H2O => 1-hydroxy S-ibuprofen + D-glucuronate + H+ in the cytosol. 1-hydroxy S-ibuprofen beta-glucuronidase, encoded by 1169354.3.1735_56.peg or 1169354.3.1736_56.peg.
- 1-OH-midazolam-glucuronide + H2O => 1-OH-midazolam + D-glucuronate in the cytosol. 1-OH-midazolam-glucuronide beta-glucuronidase, encoded by 1169354.3.1735_56.peg or 1169354.3.1736_56.peg.
- 2-hydroxy-atorvastatin-acyl-glucuronide + H2O => 2-hydroxy-atorvastatin-acid / ortho-hydroxy-atorvastatin acid + D-glucuronate + H+ in the cytosol. 2-hydroxy-atorvastatin-acyl-glucuronide beta-glucuronidase, encoded by 1169354.3.1735_56.peg or 1169354.3.1736_56.peg.
- 2-hydroxy-atorvastatin-lactone-glucuronide + H2O => 2-hydroxy-atorvastatin-lactone / ortho-hydroxy-atorvastatin lactone + D-glucuronate in the cytosol. 2-hydroxy-atorvastatin-lactone-glucuronide beta-glucuronidase, encoded by 1169354.3.1735_56.peg or 1169354.3.1736_56.peg.
- 2-hydroxy S-ibuprofen-glucuronide + H2O => 2-hydroxy-S-ibuprofen + D-glucuronate + H+ in the cytosol. 2-hydroxy-S-ibuprofen beta-glucuronidase, encoded by 1169354.3.1735_56.peg or 1169354.3.1736_56.peg.
- 2-Hydroxy Carbamazepine Glucuronide + H2O => 2-Hydroxycarbamazepine + D-glucuronate in the cytosol. 2-Hydroxy Carbamazepine Glucuronide beta-glucuronidase, encoded by 1169354.3.1735_56.peg or 1169354.3.1736_56.peg.
- 2-Hydroxymetronidazole Glucuronide + H2O => 2-Hydroxymetronidazole + D-glucuronate in the cytosol. 2-Hydroxymetronidazole Glucuronide beta-glucuronidase, encoded by 1169354.3.1735_56.peg or 1169354.3.1736_56.peg.
- 3-hydroxy S-ibuprofen-glucuronide + H2O => 3-hydroxy S-ibuprofen + D-glucuronate + H+ in the cytosol. 3-hydroxy S-ibuprofen beta-glucuronidase, encoded by 1169354.3.1735_56.peg or 1169354.3.1736_56.peg.
- 3-Hydroxy Carbamazepine Glucuronide + H2O => 3-Hydroxycarbamazepine + D-glucuronate in the cytosol. 3-Hydroxy Carbamazepine Glucuronide beta-glucuronidase, encoded by 1169354.3.1735_56.peg or 1169354.3.1736_56.peg.
- 3-Hydroxydesloratadine Glucuronide + H2O => 3-Hydroxydesloratadine + D-glucuronate in the cytosol. 3-Hydroxydesloratadine Glucuronide beta-glucuronidase, encoded by 1169354.3.1735_56.peg or 1169354.3.1736_56.peg.
- 3-Hydroxy N-Desethylamiodarone Glucuronide (3-Hydroxy_MDEA_Glc) (M15) + H2O => 3-Hydroxy N-Desethylamiodarone (3-Hydroxy_MDEA) (M8) + D-glucuronate in the cytosol. 3-Hydroxy N-Desethylamiodarone Glucuronide (3-Hydroxy_MDEA_Glc) (M15) beta-glucuronidase, encoded by 1169354.3.1735_56.peg or 1169354.3.1736_56.peg.
- 3-Hydroxymorphinan O-Glucuronide + H2O => 3-Hydroxymorphinan + D-glucuronate in the cytosol. 3-Hydroxymorphinan O-Glucuronide beta-glucuronidase, encoded by 1169354.3.1735_56.peg or 1169354.3.1736_56.peg.
- 4-Dehydroxytempol 1-O-Glucuronide + H2O => 4-Dehydroxytempol + D-glucuronate + H+ in the cytosol. 4-Dehydroxytempol 1-O-Glucuronide beta-glucuronidase, encoded by 1169354.3.1735_56.peg or 1169354.3.1736_56.peg.
- 4-OH-midazolam-glucuronide + H2O => 4-OH-midazolam + D-glucuronate in the cytosol. 4-OH-midazolam-glucuronide beta-glucuronidase, encoded by 1169354.3.1735_56.peg or 1169354.3.1736_56.peg.
- 4-Hydroxydiclofenac Glucuronide + H2O => 4-Hydroxydiclofenac + D-glucuronate + H+ in the cytosol. 4-Hydroxydiclofenac Glucuronide beta-glucuronidase, encoded by 1169354.3.1735_56.peg or 1169354.3.1736_56.peg.
- 4-Hydroxybenzyl Ketoprofen Glucuronide + H2O => 4-Hydroxybenzyl Ketoprofen + D-glucuronate + H+ in the cytosol. 4-Hydroxybenzyl Ketoprofen Glucuronide beta-glucuronidase, encoded by 1169354.3.1735_56.peg or 1169354.3.1736_56.peg.
- 4-Hydroxy Levamisole Glucuronide + H2O => 4-Hydroxy Levamisole (M1) + D-glucuronate in the cytosol. 4-Hydroxy Levamisole Glucuronide beta-glucuronidase, encoded by 1169354.3.1735_56.peg or 1169354.3.1736_56.peg.
- 4-Hydroxymethamphetamine Glucuronide + H2O => 4-Hydroxymethamphetamine + D-glucuronate + H+ in the cytosol. 4-Hydroxymethamphetamine Glucuronide beta-glucuronidase, encoded by 1169354.3.1735_56.peg or 1169354.3.1736_56.peg.
- 4-Hydroxypropranolol Glucuronide + H2O => 4-Hydroxypropanolol + D-glucuronate in the cytosol. 4-Hydroxypropranolol Glucuronide beta-glucuronidase, encoded by 1169354.3.1735_56.peg or 1169354.3.1736_56.peg.
- 4-Hydroxy Triazolam Glucuronide + H2O => 4-Hydroxytriazolam + D-glucuronate in the cytosol. 4-Hydroxy Triazolam Glucuronide beta-glucuronidase, encoded by 1169354.3.1735_56.peg or 1169354.3.1736_56.peg.
- 4-Hydroxyvoriconazole Glucuronide + H2O => 4-Hydroxyvoriconazole + D-glucuronate + H+ in the cytosol. 4-Hydroxyvoriconazole Glucuronide beta-glucuronidase, encoded by 1169354.3.1735_56.peg or 1169354.3.1736_56.peg.
- 5,6-Dihydro-5-fluorouracil + NADP+ <=> 5-Fluorouracil + H+ + NADPH in the cytosol. Dihydrouracil Dehydrogenase (NADP) (5,6-dihydro-fluorouracil), encoded by 1169354.3.2898_36.peg.
- 5-hydroxy-fluvastatin-glucuronide + H2O => 5-hydroxy-fluvastatin + D-glucuronate in the cytosol. 5-hydroxy-fluvastatin-glucuronide beta-glucuronidase, encoded by 1169354.3.1735_56.peg or 1169354.3.1736_56.peg.
- 5-Hydroxy-Sulfapyridine-O-Glucuronide + H2O => 5-Hydroxy-Sulfapyridine + D-glucuronate + H+ in the cytosol. 5-Hydroxy-Sulfapyridine-O-Glucuronide beta-glucuronidase, encoded by 1169354.3.1735_56.peg or 1169354.3.1736_56.peg.
- 6-beta-OH-gliclazide-glucuronide + H2O => 6-beta-OH-gliclazide + D-glucuronate in the cytosol. 6-beta-OH-gliclazide-glucuronide beta-glucuronidase, encoded by 1169354.3.1735_56.peg or 1169354.3.1736_56.peg.
- 6-hydroxy-fluvastatin-glucuronide + H2O => 6-hydroxy-fluvastatin + D-glucuronate in the cytosol. 6-hydroxy-fluvastatin-glucuronide beta-glucuronidase, encoded by 1169354.3.1735_56.peg or 1169354.3.1736_56.peg.
- 7-beta-OH-gliclazide-glucuronide + H2O => 7-beta-OH-gliclazide + D-glucuronate in the cytosol. 7-beta-OH-gliclazide beta-glucuronidase, encoded by 1169354.3.1735_56.peg or 1169354.3.1736_56.peg.
- 7-hydroxy-Efavirenz Glucuronide + H2O => 7-hydroxy-Efavirenz + D-glucuronate + H+ in the cytosol. 7-hydroxy-Efavirenz Glucuronide beta-glucuronidase, encoded by 1169354.3.1735_56.peg or 1169354.3.1736_56.peg.
- 8,14-Dihydroxyefavirenz Glucuronide + H2O => 8,14-Dihydroxyefavirenz + D-glucuronate + H+ in the cytosol. 8 14-Dihydroxyefavirenz Glucuronide beta-glucuronidase, encoded by 1169354.3.1735_56.peg or 1169354.3.1736_56.peg.
- 8-hydroxy-Efavirenz Glucuronide + H2O => 8-hydroxy-Efavirenz + D-glucuronate + H+ in the cytosol. 8-hydroxy-Efavirenz Glucuronide beta-glucuronidase, encoded by 1169354.3.1735_56.peg or 1169354.3.1736_56.peg.
- Acetaminophen glucuronide + H2O => acetaminophen/ paracetamol + D-glucuronate in the cytosol. Acetaminophen glucuronide beta-glucuronidase, encoded by 1169354.3.1735_56.peg or 1169354.3.1736_56.peg.
- Acetaminophen Glucuronide + H2O => acetaminophen/ paracetamol + D-glucuronate in the cytosol. Acetaminophen Glucuronide beta-glucuronidase, encoded by 1169354.3.1735_56.peg or 1169354.3.1736_56.peg.
- Acetyl 4-Aminobenzoylglycine Glucuronide + H2O => Acetyl 4-Aminobenzoylglycine + D-glucuronate in the cytosol. Acetyl 4-Aminobenzoylglycine Glucuronide beta-glucuronidase, encoded by 1169354.3.1735_56.peg or 1169354.3.1736_56.peg.
- O2 [periplasm] + R788 (Fostamatinib) [periplasm] => CO2 [periplasm] + H+ [cytosol] + phosphate [cytosol] + R406 [periplasm]. Glycerone Phosphate Phosphohydrolase (Fostamatinib), periplasmatic, no gene assigned.
- 4-Hydroxyalprazolam Glucuronide + H2O => 4-Hydroxyalprazolam + D-glucuronate in the cytosol. 4-Hydroxyalprazolam Glucuronide beta-glucuronidase, encoded by 1169354.3.1735_56.peg or 1169354.3.1736_56.peg.
- Alpha-Hydroxyalprazolam Glucuronide + H2O => Alpha-Hydroxyalprazolam + D-glucuronate in the cytosol. Alpha-Hydroxyalprazolam Glucuronide beta-glucuronidase, encoded by 1169354.3.1735_56.peg or 1169354.3.1736_56.peg.
- Desmethylalfentanil Glucuronide (AM14 Glucuronide) + H2O => Desmethylalfentanil (AM14) + D-glucuronate + H+ in the cytosol. Desmethylalfentanil Glucuronide (AM14 Glucuronide) beta-glucuronidase, encoded by 1169354.3.1735_56.peg or 1169354.3.1736_56.peg.
- AM1c-glucuronide (cyclosporine) + H2O => AM1c (cyclosporine) + D-glucuronate in the cytosol. AM1c-glucuronide (cyclosporine) beta-glucuronidase, encoded by 1169354.3.1735_56.peg or 1169354.3.1736_56.peg.
- N-(4-Hydroxyphenyl)Propanamide Glucuronide (AM5 Glucuronide) + H2O => N-(4-Hydroxyphenyl)Propanamide (AM5) + D-glucuronate + H+ in the cytosol. N-(4-Hydroxyphenyl)Propanamide Glucuronide (AM5 Glucuronide) beta-glucuronidase, encoded by 1169354.3.1735_56.peg or 1169354.3.1736_56.peg.
- Desmethylnoralfentanil Glucuronide (AM6 Glucuronide) + H2O => Desmethylnoralfentanil (AM6) + D-glucuronate + H+ in the cytosol. Desmethylnoralfentanil Glucuronide (AM6 Glucuronide) beta-glucuronidase, encoded by 1169354.3.1735_56.peg or 1169354.3.1736_56.peg.
- Carboxylamiodarone Glucuronide (M19) + H2O => Carboxylamiodarone (M12) + D-glucuronate + H+ in the cytosol. Carboxylamiodarone Glucuronide (M19) beta-glucuronidase, encoded by 1169354.3.1735_56.peg or 1169354.3.1736_56.peg.
- Amiodarone Glucuronide (M16) + H2O => Amiodarone + D-glucuronate + H+ in the cytosol. Amiodarone Glucuronide (M16) beta-glucuronidase, encoded by 1169354.3.1735_56.peg or 1169354.3.1736_56.peg.
- Amantadine M6 Glucuronide + H2O => Oxidation Product Of M3 M6 + D-glucuronate in the cytosol. Amantadine M6 Glucuronide beta-glucuronidase, encoded by 1169354.3.1735_56.peg or 1169354.3.1736_56.peg.
- 4-Aminobenzoylglycine Glucuronide + H2O => 4-Aminobenzoylglycine + D-glucuronate in the cytosol. 4-Aminobenzoylglycine Glucuronide beta-glucuronidase, encoded by 1169354.3.1735_56.peg or 1169354.3.1736_56.peg.
- atorvastatin-acyl-glucuronide / G2 => atorvastatin-lactone + D-glucuronate in the cytosol. atorvastatin-acyl-glucuronide / G2 beta-glucuronidase, encoded by 1169354.3.1735_56.peg or 1169354.3.1736_56.peg.
- atorvastatin-ether-glucuronide -G1 + 2 H2O => atorvastatin-acid + 2 D-glucuronate in the cytosol. atorvastatin-ether-glucuronide -G1 beta-glucuronidase, encoded by 1169354.3.1735_56.peg or 1169354.3.1736_56.peg.
- atorvastatin-lactone-ether-glucuronide / G3 + H2O => atorvastatin-lactone + D-glucuronate in the cytosol. atorvastatin-lactone-ether-glucuronide / G3 beta-glucuronidase, encoded by 1169354.3.1735_56.peg or 1169354.3.1736_56.peg.
- Bis-(P-Hydroxy-Phenyl)-Pyridyl-2-Methane Glucuronide + H2O => (Bis-(P-Hydroxyphenyl)-Pyridyl-2-Methane + D-glucuronate + H+ in the cytosol. Bis-(P-Hydroxy-Phenyl)-Pyridyl-2-Methane Glucuronide beta-glucuronidase, encoded by 1169354.3.1735_56.peg or 1169354.3.1736_56.peg.
- BILR M10 + H2O => BILR 355 + D-glucuronate + H+ in the cytosol. BILR M10 beta-glucuronidase, encoded by 1169354.3.1735_56.peg or 1169354.3.1736_56.peg.
- BILR M12 + H2O => BILR M7 + D-glucuronate + H+ in the cytosol. BILR M12 beta-glucuronidase, encoded by 1169354.3.1735_56.peg or 1169354.3.1736_56.peg.
- BILR M15 + H2O => BILR M14 + D-glucuronate + H+ in the cytosol. BILR M15 beta-glucuronidase, encoded by 1169354.3.1735_56.peg or 1169354.3.1736_56.peg.
- BILR M16 + H2O => BILR 355 + D-glucuronate + H+ in the cytosol. BILR M16 beta-glucuronidase, encoded by 1169354.3.1735_56.peg or 1169354.3.1736_56.peg.
- Bosentan Glucuronide + H2O => Bosentan + D-glucuronate + H+ in the cytosol. Bosentan Glucuronide beta-glucuronidase, encoded by 1169354.3.1735_56.peg or 1169354.3.1736_56.peg.
- Benzoic Acid Glucuronide + H2O => benzoate + D-glucuronate + H+ in the cytosol. Benzoic Acid Glucuronide beta-glucuronidase, encoded by 1169354.3.1735_56.peg or 1169354.3.1736_56.peg.
- Chloramphenicol [periplasm] + H+ [cytosol] + NADPH [cytosol] <=> H2O [cytosol] + NADP+ [cytosol] + Nitrosochloramphenicol [periplasm]. Chloramphenicol Microbiota nitroreduction, periplasmatic, no gene assigned.
- S-carboxy ibuprofen glucuronide + H2O => S-carboxy ibuprofen + D-glucuronate + H+ in the cytosol. S-carboxy ibuprofen beta-glucuronidase, encoded by 1169354.3.1735_56.peg or 1169354.3.1736_56.peg.
- Carbamazepine Glucuronide + H2O => Carbamazepine + D-glucuronate in the cytosol. Carbamazepine Glucuronide beta-glucuronidase, encoded by 1169354.3.1735_56.peg or 1169354.3.1736_56.peg.
- 4 H+ [cytosol] + 0.5 O2 [cytosol] + Ubiquinol-8 [cytosol] => H2O [cytosol] + 4 H+ [periplasm] + Ubiquinone-8 [cytosol]. Cytochrome Cbb3 oxidase (Ubiquinol), periplasmatic, no gene assigned.
- CD6168 Glucuronide + H2O => CD6168 + D-glucuronate + 2 H+ in the cytosol. CD6168 Glucuronide beta-glucuronidase, encoded by 1169354.3.1735_56.peg or 1169354.3.1736_56.peg.
- Chloramphenicol 3-Glucuronide + H2O => Chloramphenicol + D-glucuronate in the cytosol. Chloramphenicol 3-Glucuronide beta-glucuronidase, encoded by 1169354.3.1735_56.peg or 1169354.3.1736_56.peg.
- Carboxycelecoxib Glucuronide + H2O => Carboxycelecoxib + D-glucuronate + H+ in the cytosol. Carboxycelecoxib Glucuronide beta-glucuronidase, encoded by 1169354.3.1735_56.peg or 1169354.3.1736_56.peg.
- Celecoxib Glucuronide + H2O => Celecoxib + D-glucuronate in the cytosol. Celecoxib Glucuronide beta-glucuronidase, encoded by 1169354.3.1735_56.peg or 1169354.3.1736_56.peg.
- Clopidogrel Acyl-Beta-D-Glucuronide + H2O => Clopidogrel Carboxylic Acid + D-glucuronate in the cytosol. Clopidogrel Acyl-Beta-D-Glucuronide beta-glucuronidase, encoded by 1169354.3.1735_56.peg or 1169354.3.1736_56.peg.
- cerivastatin-M1-glucuronide + H2O => cerivastatin-M1 + D-glucuronate in the cytosol. cerivastatin-M1-glucuronide beta-glucuronidase, encoded by 1169354.3.1735_56.peg or 1169354.3.1736_56.peg.
- cerivastatin-M23-glucuronide + H2O => cerivastatin-M23 + D-glucuronate in the cytosol. cerivastatin-M23-glucuronide beta-glucuronidase, encoded by 1169354.3.1735_56.peg or 1169354.3.1736_56.peg.
- Clonazepam [periplasm] + 3 H+ [cytosol] + 3 NADPH [cytosol] <=> 7-Aminoclonazepam [periplasm] + 2 H2O [cytosol] + 3 NADP+ [cytosol]. Clonazepam Microbiota nitroreduction, periplasmatic, no gene assigned.
- Deaminated Amiodarone Glucuronide (M14) + H2O => Deaminated Amiodarone (M5) + D-glucuronate in the cytosol. Deaminated Amiodarone Glucuronide (M14) beta-glucuronidase, encoded by 1169354.3.1735_56.peg or 1169354.3.1736_56.peg.
- Diclofenac Acyl Glucuronide + H2O => Diclofenac + D-glucuronate + H+ in the cytosol. Diclofenac Acyl Glucuronide beta-glucuronidase, encoded by 1169354.3.1735_56.peg or 1169354.3.1736_56.peg.
- Di-N-Desethylamiodarone Glucuronide Conjugate (DDEA_Glc) + H2O => Di-N-Desethylamiodarone (DDEA) + D-glucuronate in the cytosol. Di-N-Desethylamiodarone Glucuronide Conjugate (DDEA_Glc) beta-glucuronidase, encoded by 1169354.3.1735_56.peg or 1169354.3.1736_56.peg.
- Desmethylastemozole Glucuronide + H2O => Desmethylastemizole + D-glucuronate in the cytosol. Desmethylastemozole Glucuronide beta-glucuronidase, encoded by 1169354.3.1735_56.peg or 1169354.3.1736_56.peg.
- Digoxin 16-Glucuronide + H2O => Digoxin + D-glucuronate + H+ in the cytosol. Digoxin 16-Glucuronide beta-glucuronidase, encoded by 1169354.3.1735_56.peg or 1169354.3.1736_56.peg.
- Deleobuvir Glucuronide + H2O => Deleobuvir + D-glucuronate + 2 H+ in the cytosol. Deleobuvir Glucuronide beta-glucuronidase, encoded by 1169354.3.1735_56.peg or 1169354.3.1736_56.peg.
- Donepezil Metabolite M11 + H2O => 6-O-Desmethyldonepezil + D-glucuronate in the cytosol. Donepezil Metabolite M11 beta-glucuronidase, encoded by 1169354.3.1735_56.peg or 1169354.3.1736_56.peg.
- Donepezil Metabolite M12 + H2O => 5-O-Desmethyl Donepezil + D-glucuronate in the cytosol. Donepezil Metabolite M12 beta-glucuronidase, encoded by 1169354.3.1735_56.peg or 1169354.3.1736_56.peg.
- Donepezil Metabolite M13 + H2O => Donepezil Metabolite M9 + D-glucuronate in the cytosol. Donepezil Metabolite M13 beta-glucuronidase, encoded by 1169354.3.1735_56.peg or 1169354.3.1736_56.peg.
- Donepezil Metabolite M14 + H2O => Donepezil Metabolite M9 + D-glucuronate in the cytosol. Donepezil Metabolite M14 beta-glucuronidase, encoded by 1169354.3.1735_56.peg or 1169354.3.1736_56.peg.
- Etravarine Dihydroxylated Glucuronide + H2O => Etravarine Dihydroxylated (M4, M5, M6) + D-glucuronate + H+ in the cytosol. Etravarine Dihydroxylated Glucuronide beta-glucuronidase, encoded by 1169354.3.1735_56.peg or 1169354.3.1736_56.peg.
- Dihydroxyvoriconazole Glucuronide + H2O => Dihydroxyvoriconazole + D-glucuronate + H+ in the cytosol. Dihydroxyvoriconazole Glucuronide beta-glucuronidase, encoded by 1169354.3.1735_56.peg or 1169354.3.1736_56.peg.
- Dextrorphan O-Glucuronide + H2O => Dextrorphan + D-glucuronate + H+ in the cytosol. Dextrorphan O-Glucuronide beta-glucuronidase, encoded by 1169354.3.1735_56.peg or 1169354.3.1736_56.peg.
- Efavirenz Glucuronide + H2O => Efavirenz + D-glucuronate + H+ in the cytosol. Efavirenz Glucuronide beta-glucuronidase, encoded by 1169354.3.1735_56.peg or 1169354.3.1736_56.peg.
- Eltrombopag Glucuronide (M2) + H2O => Eltrombopag + D-glucuronate + H+ in the cytosol. Eltrombopag Glucuronide (M2) beta-glucuronidase, encoded by 1169354.3.1735_56.peg or 1169354.3.1736_56.peg.
- Eltrombopag M4 (Glucuronide Conjugate) + H2O => D-glucuronate + H+ + Sb_Y (Intermediate Of M4) in the cytosol. Eltrombopag M4 (Glucuronide Conjugate) beta-glucuronidase, encoded by 1169354.3.1735_56.peg or 1169354.3.1736_56.peg.
- 17beta-estradiol 3-glucosiduronic acid + H2O => Estradiol c + D-glucuronate + H+ in the cytosol. Estradiol-17-glucuronide beta-glucuronidase, encoded by 1169354.3.1735_56.peg or 1169354.3.1736_56.peg.
- 16-Glucuronide-estriol + H2O => Estriol c + D-glucuronate + H+ in the cytosol. Estriol-16-glucuronide beta-glucuronidase, encoded by 1169354.3.1735_56.peg or 1169354.3.1736_56.peg.
- estrone 3-glucosiduronic acid + H2O => Estrone cytosol + D-glucuronate + H+ in the cytosol. Estrone-3-glucuronide beta-glucuronidase, encoded by 1169354.3.1735_56.peg or 1169354.3.1736_56.peg.
- Ezetimibe Glucuronide + H2O => Ezetimibe + D-glucuronate in the cytosol. Ezetimibe Glucuronide beta-glucuronidase, encoded by 1169354.3.1735_56.peg or 1169354.3.1736_56.peg.
- fluvstatin-glucuronide + H2O => fluvastatin + D-glucuronate in the cytosol. fluvstatin-glucuronide beta-glucuronidase, encoded by 1169354.3.1735_56.peg or 1169354.3.1736_56.peg.
- des-isopropyl-dihydro-fluvastatin-tetranor-glucuronide + H2O => des-isopropyl-dihydro-fluvastatin-tetranor + D-glucuronate in the cytosol. des-isopropyl-dihydro-fluvastatin-tetranor-glucuronide beta-glucuronidase, encoded by 1169354.3.1735_56.peg or 1169354.3.1736_56.peg.
- Galantamine Glucuronide + H2O => D-glucuronate + Galantamine in the cytosol. Galantamine Glucuronide beta-glucuronidase, encoded by 1169354.3.1735_56.peg or 1169354.3.1736_56.peg.
- Gemfibrozil 1-O-Beta-Glucuronide + H2O => D-glucuronate + Gemfibrozil + H+ in the cytosol. Gemfibrozil 1-O-Beta-Glucuronide beta-glucuronidase, encoded by 1169354.3.1735_56.peg or 1169354.3.1736_56.peg.
- M3 Glucuronide + H2O => D-glucuronate + Gemfibrozil M3 (Benzoic Acid Metabolite) + H+ in the cytosol. M3 Glucuronide beta-glucuronidase, encoded by 1169354.3.1735_56.peg or 1169354.3.1736_56.peg.
- M2 Glucuronide + H2O => D-glucuronate + Gemfibrozil M2 (Benzyl Alcohol Metabolite) + H+ in the cytosol. M2 Glucuronide beta-glucuronidase, encoded by 1169354.3.1735_56.peg or 1169354.3.1736_56.peg.